Pathway: Metabolic pathways - Candidatus Liberibacter solanacearum (part 2 of 4)
KEGG pathway lso01100
Organism: Candidatus Liberibacter solanacearum (Prokaryotes > Bacteria > Alphaproteobacteria > Liberibacter)
Genes are placed on KEGG's reference pathway by orthology. The organism may not use every step.

[Biotin biosynthesis, pimeloyl-ACP/CoA => biotin (module M00123, complete in this genome)]
5. Dethiobiotin <=> Biotin. Dethiobiotin + Sulfur donor + 2 S-Adenosyl-L-methionine + 2 e- + 2 H+ <=> Biotin + 2 L-Methionine + 2 5'-Deoxyadenosine (R01078, EC 2.8.1.6). Catalysed by biotin synthase: CKC_01540.

[Adenine ribonucleotide biosynthesis, IMP => ADP,ATP (module M00049, complete in this genome)]
1. IMP <=> N6-(1,2-Dicarboxyethyl)-AMP. GTP + IMP + L-Aspartate <=> GDP + Orthophosphate + N6-(1,2-Dicarboxyethyl)-AMP (R01135, EC 6.3.4.4). Catalysed by adenylosuccinate synthase: CKC_00315.
2. N6-(1,2-Dicarboxyethyl)-AMP <=> AMP. N6-(1,2-Dicarboxyethyl)-AMP <=> Fumarate + AMP (R01083, EC 4.3.2.2). Catalysed by adenylosuccinate lyase: CKC_04300.
3. AMP <=> ADP. ATP + AMP <=> 2 ADP (R00127, EC 2.7.4.3). Catalysed by adenylate kinase: CKC_05260.
4. ADP <=> ATP. ATP + NDP <=> ADP + Nucleoside triphosphate (R00331, EC 2.7.4.6). Catalysed by nucleoside-diphosphate kinase: CKC_02240.

[Fatty acid biosynthesis, initiation (module M00082, complete in this genome)]
1. Acetyl-CoA <=> Malonyl-CoA. ATP + Acetyl-CoA + HCO3- <=> ADP + Orthophosphate + Malonyl-CoA (R00742, EC 6.4.1.2). Catalysed by acetyl-CoA carboxylase, biotin carboxylase subunit: CKC_05405; acetyl-CoA carboxylase carboxyl transferase subunit alpha: CKC_00155; acetyl-CoA carboxylase carboxyl transferase subunit beta: CKC_01465; acetyl-CoA carboxylase biotin carboxyl carrier protein: CKC_05400.
2. Malonyl-CoA <=> Malonyl-[acyl-carrier protein]. Malonyl-CoA + Acyl-carrier protein <=> CoA + Malonyl-[acyl-carrier protein] (R01626, EC 2.3.1.39). Catalysed by [acyl-carrier-protein] S-malonyltransferase: CKC_05605.
3. From the substrate of step 1: Acetyl-CoA <=> Acetyl-[acyl-carrier protein]. Reaction R01624. No gene is listed for this step.
4. Acetyl-[acyl-carrier protein] + Malonyl-[acyl-carrier protein] <=> Acetoacetyl-[acp]. Reaction R04355 (CKC_01700, CKC_05590), as in step 1 of module M00083.
  Alternative to steps 3-4: Acetyl-CoA + Malonyl-[acyl-carrier protein] <=> Acetoacetyl-[acp]. Acetyl-CoA + Malonyl-[acyl-carrier protein] <=> Acetoacetyl-[acp] + CoA + CO2 (R10707, EC 2.3.1.180). Catalysed by 3-oxoacyl-[acyl-carrier-protein] synthase III: CKC_01520, CKC_02840.

[dTDP-L-Rha biosynthesis, Glc-1P => dTDP-L-Rha (module M00793, complete in this genome)]
1. D-Glucose 1-phosphate <=> dTDP-glucose. dTTP + D-Glucose 1-phosphate <=> Diphosphate + dTDP-glucose (R02328, EC 2.7.7.24). Catalysed by glucose-1-phosphate thymidylyltransferase: CKC_04520.
2. dTDP-glucose <=> dTDP-4-oxo-6-deoxy-D-glucose. dTDP-glucose <=> dTDP-4-oxo-6-deoxy-D-glucose + H2O (R06513, EC 4.2.1.46). Catalysed by dTDP-glucose 4,6-dehydratase: CKC_04530.
3. dTDP-4-oxo-6-deoxy-D-glucose <=> dTDP-4-dehydro-beta-L-rhamnose (R06514, EC 5.1.3.13). Catalysed by dTDP-4-dehydrorhamnose 3,5-epimerase: CKC_04535.
4. dTDP-4-dehydro-beta-L-rhamnose <=> dTDP-L-rhamnose. dTDP-L-rhamnose + NADP+ <=> dTDP-4-dehydro-beta-L-rhamnose + NADPH + H+ (R02777, EC 1.1.1.133). Catalysed by dTDP-4-dehydrorhamnose reductase: CKC_04525.

[Lipoic acid biosynthesis, plants and bacteria, octanoyl-ACP => dihydrolipoyl-E2/H (module M00881, complete in this genome)]
1. Octanoyl-[acp] <=> [Lipoyl-carrier protein E2]-N6-octanoyl-L-lysine. Octanoyl-[acp] + Lipoyl-carrier protein E2 <=> [Lipoyl-carrier protein E2]-N6-octanoyl-L-lysine + Acyl-carrier protein (R12427, EC 2.3.1.181). Catalysed by lipoyl(octanoyl) transferase: CKC_05155.
2. [Lipoyl-carrier protein E2]-N6-octanoyl-L-lysine <=> Enzyme N6-(dihydrolipoyl)lysine. [Lipoyl-carrier protein E2]-N6-octanoyl-L-lysine + [Fe-S] cluster scaffold protein carrying a [4Fe-4S]2+ cluster + 2 S-Adenosyl-L-methionine + 2 Reduced [2Fe-2S] ferredoxin + 8 H+ <=> Enzyme N6-(dihydrolipoyl)lysine + [Fe-S] cluster scaffold protein + 2 Hydrogen sulfide + 4 Fe2+ + 2 L-Methionine + 2 5'-Deoxyadenosine + 2 Oxidized [2Fe-2S] ferredoxin (R12423, EC 2.8.1.8). Catalysed by lipoyl synthase: CKC_02315.
3. From the substrate of step 1: Octanoyl-[acp] <=> [Glycine cleavage system H]-N6-octanoyl-L-lysine. Octanoyl-[acp] + Glycine cleavage system H <=> [Glycine cleavage system H]-N6-octanoyl-L-lysine + Acyl-carrier protein (R12428, EC 2.3.1.181). Catalysed by lipoyl(octanoyl) transferase: CKC_05155.
4. [Glycine cleavage system H]-N6-octanoyl-L-lysine <=> Dihydrolipoylprotein. [Glycine cleavage system H]-N6-octanoyl-L-lysine + [Fe-S] cluster scaffold protein carrying a [4Fe-4S]2+ cluster + 2 S-Adenosyl-L-methionine + 2 Reduced [2Fe-2S] ferredoxin + 8 H+ <=> Dihydrolipoylprotein + [Fe-S] cluster scaffold protein + 2 Hydrogen sulfide + 4 Fe2+ + 2 L-Methionine + 2 5'-Deoxyadenosine + 2 Oxidized [2Fe-2S] ferredoxin (R12424, EC 2.8.1.8). Catalysed by lipoyl synthase: CKC_02315.

[UDP-Glc biosynthesis, Glc => UDP-Glc (module M00549, complete in this genome)]
1. alpha-D-Glucose <=> alpha-D-Glucose 6-phosphate. ATP + alpha-D-Glucose <=> ADP + alpha-D-Glucose 6-phosphate (R01786, EC 2.7.1.2). Catalysed by glucokinase: glk (CKC_05480).
2. alpha-D-Glucose 6-phosphate <=> D-Glucose 1-phosphate. D-Glucose 1-phosphate <=> alpha-D-Glucose 6-phosphate (R00959, EC 5.4.2.2). Catalysed by phosphoglucomutase: CKC_03620.
3. D-Glucose 1-phosphate <=> UDP-glucose. UTP + D-Glucose 1-phosphate <=> Diphosphate + UDP-glucose (R00289, EC 2.7.7.9). Catalysed by UTP--glucose-1-phosphate uridylyltransferase: CKC_02125.

[Phosphatidylethanolamine (PE) biosynthesis, PA => PS => PE (module M00093, complete in this genome)]
1. Phosphatidate <=> CDP-diacylglycerol. CTP + Phosphatidate <=> Diphosphate + CDP-diacylglycerol (R01799, EC 2.7.7.41). Catalysed by phosphatidate cytidylyltransferase: CKC_01205.
2. CDP-diacylglycerol <=> Phosphatidylserine. CDP-diacylglycerol + L-Serine <=> CMP + Phosphatidylserine (R01800, EC 2.7.8.8). Catalysed by CDP-diacylglycerol---serine O-phosphatidyltransferase: CKC_00105.
3. Phosphatidylserine <=> Phosphatidylethanolamine. Phosphatidylserine <=> Phosphatidylethanolamine + CO2 (R02055, EC 4.1.1.65). Catalysed by phosphatidylserine decarboxylase: CKC_00100.

[Arginine biosynthesis, ornithine => arginine (module M00844, complete in this genome)]
1. Carbamoyl phosphate + L-Ornithine <=> L-Citrulline. Carbamoyl phosphate + L-Ornithine <=> Orthophosphate + L-Citrulline (R01398, EC 2.1.3.3). Catalysed by ornithine carbamoyltransferase: CKC_01845.
2. L-Citrulline + L-Aspartate <=> N-(L-Arginino)succinate. ATP + L-Citrulline + L-Aspartate <=> AMP + Diphosphate + N-(L-Arginino)succinate (R01954, EC 6.3.4.5). Catalysed by argininosuccinate synthase: CKC_05230.
3. N-(L-Arginino)succinate <=> L-Arginine + Fumarate. N-(L-Arginino)succinate <=> Fumarate + L-Arginine (R01086, EC 4.3.2.1). Catalysed by argininosuccinate lyase: CKC_00440.

[C10-C20 isoprenoid biosynthesis, bacteria (module M00364, complete in this genome)]
1. Dimethylallyl diphosphate + Isopentenyl diphosphate <=> Geranyl diphosphate. Dimethylallyl diphosphate + Isopentenyl diphosphate <=> Diphosphate + Geranyl diphosphate (R01658, EC 2.5.1.1). Catalysed by farnesyl diphosphate synthase: CKC_03660.
2. Geranyl diphosphate + Isopentenyl diphosphate <=> trans,trans-Farnesyl diphosphate. Geranyl diphosphate + Isopentenyl diphosphate <=> Diphosphate + trans,trans-Farnesyl diphosphate (R02003, EC 2.5.1.10). Catalysed by farnesyl diphosphate synthase: CKC_03660.
3. trans,trans-Farnesyl diphosphate + Isopentenyl diphosphate <=> Geranylgeranyl diphosphate. Reaction R02061. No gene is listed for this step.

[Glutathione biosynthesis, glutamate => glutathione (module M00118, complete in this genome)]
1. L-Glutamate <=> gamma-L-Glutamyl-L-cysteine. ATP + L-Glutamate + L-Cysteine <=> ADP + Orthophosphate + gamma-L-Glutamyl-L-cysteine (R00894, EC 6.3.2.2). Catalysed by glutamate---cysteine ligase: CKC_03990.
2. gamma-L-Glutamyl-L-cysteine <=> Glutathione. ATP + gamma-L-Glutamyl-L-cysteine + Glycine <=> ADP + Orthophosphate + Glutathione (R00497, EC 6.3.2.3). Catalysed by glutathione synthase: CKC_00555.

[Tetrahydrofolate biosynthesis, GTP => THF (module M00126, partly present)]
1. GTP <=> Formamidopyrimidine nucleoside triphosphate. Reaction R00428 (CKC_04740), as in step 1 of module M00988.
2. Formamidopyrimidine nucleoside triphosphate <=> 2,5-Diaminopyrimidine nucleoside triphosphate. Reaction R05046 (CKC_04740), as in step 2 of module M00988.
3. 2,5-Diaminopyrimidine nucleoside triphosphate <=> 2,5-Diamino-6-(5'-triphosphoryl-3',4'-trihydroxy-2'-oxopentyl)-amino-4-oxopyrimidine. Reaction R05048 (CKC_04740), as in step 3 of module M00988.
4. 2,5-Diamino-6-(5'-triphosphoryl-3',4'-trihydroxy-2'-oxopentyl)-amino-4-oxopyrimidine <=> 7,8-Dihydroneopterin 3'-triphosphate. Reaction R04639 (CKC_04740), as in step 4 of module M00988.
5. 7,8-Dihydroneopterin 3'-triphosphate <=> Dihydroneopterin phosphate. Reaction R04638. No gene is listed for this step.
6. Dihydroneopterin phosphate <=> 7,8-Dihydroneopterin. Reaction R04621. No gene is listed for this step.
7. 7,8-Dihydroneopterin <=> 6-(Hydroxymethyl)-7,8-dihydropterin. 7,8-Dihydroneopterin <=> Glycolaldehyde + 6-(Hydroxymethyl)-7,8-dihydropterin (R03504, EC 4.1.2.25). Catalysed by 7,8-dihydroneopterin aldolase/epimerase/oxygenase: CKC_04250.
8. 6-(Hydroxymethyl)-7,8-dihydropterin <=> 6-Hydroxymethyl-7,8-dihydropterin diphosphate. ATP + 6-(Hydroxymethyl)-7,8-dihydropterin <=> AMP + 6-Hydroxymethyl-7,8-dihydropterin diphosphate (R03503, EC 2.7.6.3). Catalysed by 2-amino-4-hydroxy-6-hydroxymethyldihydropteridine diphosphokinase: CKC_04245.
9. From the product of step 7: 6-(Hydroxymethyl)-7,8-dihydropterin <=> Dihydropteroate. 6-(Hydroxymethyl)-7,8-dihydropterin + 4-Aminobenzoate <=> Dihydropteroate + H2O (R03066, EC 2.5.1.15). Catalysed by dihydropteroate synthase: CKC_04255.
10. From the product of step 8: 6-Hydroxymethyl-7,8-dihydropterin diphosphate <=> Dihydropteroate. 6-Hydroxymethyl-7,8-dihydropterin diphosphate + 4-Aminobenzoate <=> Diphosphate + Dihydropteroate (R03067, EC 2.5.1.15). Catalysed by dihydropteroate synthase: CKC_04255.
11. Dihydropteroate <=> Dihydrofolate. ATP + Dihydropteroate + L-Glutamate <=> ADP + Orthophosphate + Dihydrofolate (R02237, EC 6.3.2.12, 6.3.2.17). Catalysed by dihydrofolate synthase / folylpolyglutamate synthase: CKC_01470.
12. Dihydrofolate <=> Tetrahydrofolate. Tetrahydrofolate + NAD+ <=> Dihydrofolate + NADH + H+ (R00936, EC 1.5.1.3). Catalysed by dihydrofolate reductase: CKC_03765. Alternatively: Tetrahydrofolate + NADP+ <=> Dihydrofolate + NADPH + H+ (R00939, EC 1.5.1.3). Catalysed by dihydrofolate reductase: CKC_03765.

[Pentose phosphate pathway (Pentose phosphate cycle) (module M00004, partly present)]
1. beta-D-Glucose 6-phosphate <=> D-Glucono-1,5-lactone 6-phosphate. Reaction R02736 (CKC_02755), as in step 1 of module M00006. Alternatively: Reaction R10907 (CKC_02755), as in step 1 of module M00006.
2. D-Glucono-1,5-lactone 6-phosphate <=> 6-Phospho-D-gluconate. Reaction R02035 (CKC_02750), as in step 2 of module M00006.
3. 6-Phospho-D-gluconate <=> D-Ribulose 5-phosphate. Reaction R01528 (CKC_00655), as in step 3 of module M00006. Alternatively: Reaction R10221 (CKC_00655), as in step 3 of module M00006.
4. D-Ribulose 5-phosphate <=> D-Xylulose 5-phosphate (R01529, EC 5.1.3.1). Catalysed by ribulose-phosphate 3-epimerase: CKC_04295.
5. From the product of step 3: D-Ribulose 5-phosphate <=> D-Ribose 5-phosphate. D-Ribose 5-phosphate <=> D-Ribulose 5-phosphate (R01056, EC 5.3.1.6). Catalysed by ribose 5-phosphate isomerase A: CKC_03220.
6. D-Ribose 5-phosphate + D-Xylulose 5-phosphate <=> Sedoheptulose 7-phosphate + D-Glyceraldehyde 3-phosphate. Sedoheptulose 7-phosphate + D-Glyceraldehyde 3-phosphate <=> D-Ribose 5-phosphate + D-Xylulose 5-phosphate (R01641, EC 2.2.1.1). Catalysed by transketolase: CKC_02045.
7. Sedoheptulose 7-phosphate + D-Glyceraldehyde 3-phosphate <=> D-Erythrose 4-phosphate + D-Fructose 6-phosphate. Reaction R08575. No gene is listed for this step.
8. D-Erythrose 4-phosphate + D-Xylulose 5-phosphate <=> D-Fructose 6-phosphate + D-Glyceraldehyde 3-phosphate. D-Fructose 6-phosphate + D-Glyceraldehyde 3-phosphate <=> D-Erythrose 4-phosphate + D-Xylulose 5-phosphate (R01067, EC 2.2.1.1). Catalysed by transketolase: CKC_02045.
9. D-Fructose 6-phosphate <=> alpha-D-Glucose 6-phosphate. Reaction R13199. No gene is listed for this step.
10. alpha-D-Glucose 6-phosphate <=> beta-D-Glucose 6-phosphate. Reaction R02739. No gene is listed for this step.

[Reductive pentose phosphate cycle (Calvin cycle) (module M00165, partly present)]
1. CO2 + D-Ribulose 1,5-bisphosphate <=> 3-Phospho-D-glycerate. Reaction R00024. No gene is listed for this step.
2. 3-Phospho-D-glycerate <=> 3-Phospho-D-glyceroyl phosphate. Reaction R01512 (CKC_02055), as in step 3 of module M00002.
3. 3-Phospho-D-glyceroyl phosphate <=> D-Glyceraldehyde 3-phosphate. Reaction R01061 (CKC_02050), as in step 2 of module M00002.
4. D-Glyceraldehyde 3-phosphate <=> Glycerone phosphate. Reaction R01015 (CKC_04380), as in step 1 of module M00002.
5. D-Glyceraldehyde 3-phosphate + Glycerone phosphate <=> D-Fructose 1,6-bisphosphate. D-Fructose 1,6-bisphosphate <=> Glycerone phosphate + D-Glyceraldehyde 3-phosphate (R01068, EC 4.1.2.13). Catalysed by fructose-bisphosphate aldolase, class I: CKC_02060.
6. D-Fructose 1,6-bisphosphate <=> D-Fructose 6-phosphate. Reaction R00762. No gene is listed for this step.
7. D-Fructose 6-phosphate + D-Glyceraldehyde 3-phosphate <=> D-Erythrose 4-phosphate + D-Xylulose 5-phosphate. Reaction R01067 (CKC_02045), as in step 8 of module M00004.
8. D-Erythrose 4-phosphate + Glycerone phosphate <=> Sedoheptulose 1,7-bisphosphate. Sedoheptulose 1,7-bisphosphate <=> Glycerone phosphate + D-Erythrose 4-phosphate (R01829, EC 4.1.2.13). Catalysed by fructose-bisphosphate aldolase, class I: CKC_02060.
9. From the product of step 7: D-Erythrose 4-phosphate + D-Fructose 6-phosphate <=> Sedoheptulose 7-phosphate + D-Glyceraldehyde 3-phosphate. Reaction R08575. No gene is listed for this step.
10. From the product of step 8: Sedoheptulose 1,7-bisphosphate <=> Sedoheptulose 7-phosphate. Reaction R01845. No gene is listed for this step.
11. Sedoheptulose 7-phosphate + D-Glyceraldehyde 3-phosphate <=> D-Ribose 5-phosphate + D-Xylulose 5-phosphate. Reaction R01641 (CKC_02045), as in step 6 of module M00004.
12. D-Ribose 5-phosphate <=> D-Ribulose 5-phosphate. Reaction R01056 (CKC_03220), as in step 5 of module M00004.
13. From the product of step 11: D-Xylulose 5-phosphate <=> D-Ribulose 5-phosphate. Reaction R01529 (CKC_04295), as in step 4 of module M00004.
14. D-Ribulose 5-phosphate <=> D-Ribulose 1,5-bisphosphate. Reaction R01523. No gene is listed for this step.

[Riboflavin biosynthesis, plants and bacteria, GTP => riboflavin/FMN/FAD (module M00125, partly present)]
1. GTP <=> 2,5-Diamino-6-(5-phospho-D-ribosylamino)pyrimidin-4(3H)-one. GTP + 4 H2O <=> Formate + 2,5-Diamino-6-(5-phospho-D-ribosylamino)pyrimidin-4(3H)-one + 2 Orthophosphate (R00425, EC 3.5.4.25). Catalysed by 3,4-dihydroxy 2-butanone 4-phosphate synthase / GTP cyclohydrolase II: CKC_02150.
2. 2,5-Diamino-6-(5-phospho-D-ribosylamino)pyrimidin-4(3H)-one <=> 5-Amino-6-(5'-phosphoribosylamino)uracil. 2,5-Diamino-6-(5-phospho-D-ribosylamino)pyrimidin-4(3H)-one + H2O <=> 5-Amino-6-(5'-phosphoribosylamino)uracil + Ammonia (R03459, EC 3.5.4.26). Catalysed by diaminohydroxyphosphoribosylaminopyrimidine deaminase / 5-amino-6-(5-phosphoribosylamino)uracil reductase: CKC_02400.
3. 5-Amino-6-(5'-phosphoribosylamino)uracil <=> 5-Amino-6-(5'-phospho-D-ribitylamino)uracil. 5-Amino-6-(5'-phospho-D-ribitylamino)uracil + NADP+ <=> 5-Amino-6-(5'-phosphoribosylamino)uracil + NADPH + H+ (R03458, EC 1.1.1.193). Catalysed by diaminohydroxyphosphoribosylaminopyrimidine deaminase / 5-amino-6-(5-phosphoribosylamino)uracil reductase: CKC_02400.
4. 5-Amino-6-(5'-phospho-D-ribitylamino)uracil <=> 5-Amino-6-(1-D-ribitylamino)uracil. Reaction R07280. No gene is listed for this step.
5. New starting compound: D-Ribulose 5-phosphate <=> L-3,4-Dihydroxybutan-2-one 4-phosphate. D-Ribulose 5-phosphate <=> L-3,4-Dihydroxybutan-2-one 4-phosphate + Formate (R07281, EC 4.1.99.12). Catalysed by 3,4-dihydroxy 2-butanone 4-phosphate synthase: CKC_02150.
6. 5-Amino-6-(1-D-ribitylamino)uracil + L-3,4-Dihydroxybutan-2-one 4-phosphate <=> 6,7-Dimethyl-8-(D-ribityl)lumazine. 5-Amino-6-(1-D-ribitylamino)uracil + L-3,4-Dihydroxybutan-2-one 4-phosphate <=> 6,7-Dimethyl-8-(D-ribityl)lumazine + 2 H2O + Orthophosphate (R04457, EC 2.5.1.78). Catalysed by 6,7-dimethyl-8-ribityllumazine synthase: CKC_02410.
7. 6,7-Dimethyl-8-(D-ribityl)lumazine <=> Riboflavin. 2 6,7-Dimethyl-8-(D-ribityl)lumazine <=> Riboflavin + 5-Amino-6-(1-D-ribitylamino)uracil (R00066, EC 2.5.1.9). Catalysed by riboflavin synthase: CKC_02405.
8. Riboflavin <=> FMN. ATP + Riboflavin <=> ADP + FMN (R00549, EC 2.7.1.26). Catalysed by riboflavin kinase / FMN adenylyltransferase: CKC_04910.
9. FMN <=> FAD. ATP + FMN <=> Diphosphate + FAD (R00161, EC 2.7.7.2). Catalysed by riboflavin kinase / FMN adenylyltransferase: CKC_04910.

[KDO2-lipid A biosynthesis, Raetz pathway, LpxL-LpxM type (module M00060, partly present)]
1. UDP-N-acetyl-alpha-D-glucosamine <=> UDP-3-O-(3-hydroxytetradecanoyl)-N-acetylglucosamine. (3R)-3-Hydroxytetradecanoyl-[acyl-carrier protein] + UDP-N-acetyl-alpha-D-glucosamine <=> Acyl-carrier protein + UDP-3-O-(3-hydroxytetradecanoyl)-N-acetylglucosamine (R04567, EC 2.3.1.129). Catalysed by UDP-N-acetylglucosamine acyltransferase: CKC_01180.
2. UDP-3-O-(3-hydroxytetradecanoyl)-N-acetylglucosamine <=> UDP-3-O-(3-hydroxytetradecanoyl)-D-glucosamine. UDP-3-O-(3-hydroxytetradecanoyl)-N-acetylglucosamine + H2O <=> UDP-3-O-(3-hydroxytetradecanoyl)-D-glucosamine + Acetate (R04587, EC 3.5.1.108). Catalysed by UDP-3-O-[3-hydroxymyristoyl] N-acetylglucosamine deacetylase: CKC_04110.
3. UDP-3-O-(3-hydroxytetradecanoyl)-D-glucosamine <=> UDP-2,3-bis(3-hydroxytetradecanoyl)glucosamine. UDP-3-O-(3-hydroxytetradecanoyl)-D-glucosamine + (3R)-3-Hydroxytetradecanoyl-[acyl-carrier protein] <=> UDP-2,3-bis(3-hydroxytetradecanoyl)glucosamine + Acyl-carrier protein (R04550, EC 2.3.1.191). Catalysed by UDP-3-O-[3-hydroxymyristoyl] glucosamine N-acyltransferase: lpxD (CKC_01190).
4. UDP-2,3-bis(3-hydroxytetradecanoyl)glucosamine <=> Lipid X. UDP-2,3-bis(3-hydroxytetradecanoyl)glucosamine + H2O <=> UMP + Lipid X (R04549, EC 3.6.1.54). Catalysed by UDP-2,3-diacylglucosamine hydrolase: CKC_01175.
5. UDP-2,3-bis(3-hydroxytetradecanoyl)glucosamine + Lipid X <=> Lipid A disaccharide. UDP-2,3-bis(3-hydroxytetradecanoyl)glucosamine + Lipid X <=> UDP + Lipid A disaccharide (R04606, EC 2.4.1.182). Catalysed by lipid-A-disaccharide synthase: lpxB (CKC_01170).
6. Lipid A disaccharide <=> 2,3,2'3'-Tetrakis(3-hydroxytetradecanoyl)-D-glucosaminyl-1,6-beta-D-glucosamine 1,4'-bisphosphate. ATP + Lipid A disaccharide <=> ADP + 2,3,2'3'-Tetrakis(3-hydroxytetradecanoyl)-D-glucosaminyl-1,6-beta-D-glucosamine 1,4'-bisphosphate (R04657, EC 2.7.1.130). Catalysed by tetraacyldisaccharide 4'-kinase: CKC_02185.
7. 2,3,2'3'-Tetrakis(3-hydroxytetradecanoyl)-D-glucosaminyl-1,6-beta-D-glucosamine 1,4'-bisphosphate <=> 3-Deoxy-D-manno-octulosonyl-lipid IV(A). 2,3,2'3'-Tetrakis(3-hydroxytetradecanoyl)-D-glucosaminyl-1,6-beta-D-glucosamine 1,4'-bisphosphate + CMP-3-deoxy-D-manno-octulosonate <=> 3-Deoxy-D-manno-octulosonyl-lipid IV(A) + CMP (R04658, EC 2.4.99.12). Catalysed by 3-deoxy-D-manno-octulosonic-acid transferase: CKC_02180.
8. 3-Deoxy-D-manno-octulosonyl-lipid IV(A) <=> KDO2-lipid IVA. 3-Deoxy-D-manno-octulosonyl-lipid IV(A) + CMP-3-deoxy-D-manno-octulosonate <=> KDO2-lipid IVA + CMP (R05074, EC 2.4.99.13). Catalysed by 3-deoxy-D-manno-octulosonic-acid transferase: CKC_02180.
9. KDO2-lipid IVA <=> Lauroyl-KDO2-lipid IV(A). Reaction R05146. No gene is listed for this step.
10. Lauroyl-KDO2-lipid IV(A) <=> KDO2-lipid A. Reaction R05075. No gene is listed for this step.

[Heme biosynthesis, plants and bacteria, glutamate => heme (module M00121, partly present)]
1. L-Glutamate <=> L-Glutamyl-tRNA(Glu). tRNA(Glu) + L-Glutamate + ATP <=> L-Glutamyl-tRNA(Glu) + Diphosphate + AMP (R05578, EC 6.1.1.17). Catalysed by glutamyl-tRNA synthetase: gltX (CKC_04170).
2. L-Glutamyl-tRNA(Glu) <=> (S)-4-Amino-5-oxopentanoate. Reaction R04109. No gene is listed for this step.
3. (S)-4-Amino-5-oxopentanoate <=> 5-Aminolevulinate. Reaction R02272. No gene is listed for this step.
4. 5-Aminolevulinate <=> Porphobilinogen. 2 5-Aminolevulinate <=> Porphobilinogen + 2 H2O (R00036, EC 4.2.1.24). Catalysed by porphobilinogen synthase: CKC_02380.
5. Porphobilinogen <=> Hydroxymethylbilane. 4 Porphobilinogen + H2O <=> Hydroxymethylbilane + 4 Ammonia (R00084, EC 2.5.1.61). Catalysed by hydroxymethylbilane synthase: CKC_03140.
6. Hydroxymethylbilane <=> Uroporphyrinogen III. Hydroxymethylbilane <=> Uroporphyrinogen III + H2O (R03165, EC 4.2.1.75). Catalysed by uroporphyrinogen-III synthase: CKC_03135.
7. Uroporphyrinogen III <=> Coproporphyrinogen III. Uroporphyrinogen III <=> Coproporphyrinogen III + 4 CO2 (R03197, EC 4.1.1.37). Catalysed by uroporphyrinogen decarboxylase: CKC_01425.
8. Coproporphyrinogen III <=> Protoporphyrinogen IX. Coproporphyrinogen III + Oxygen <=> Protoporphyrinogen IX + 2 CO2 + 2 H2O (R03220, EC 1.3.3.3). Catalysed by coproporphyrinogen III oxidase: CKC_03595.
9. Protoporphyrinogen IX <=> Protoporphyrin. Protoporphyrinogen IX + 3 Acceptor <=> Protoporphyrin + 3 Reduced acceptor (R12605, EC 1.3.99.-). Catalysed by protoporphyrinogen IX oxidase: CKC_01420.
10. Protoporphyrin <=> Heme. Protoporphyrin + Fe2+ <=> Heme + 2 H+ (R00310, EC 4.98.1.1). Catalysed by protoporphyrin/coproporphyrin ferrochelatase: CKC_04395.

[Pimeloyl-ACP biosynthesis, BioC-BioH pathway, malonyl-ACP => pimeloyl-ACP (module M00572, partly present)]
1. Malonyl-[acyl-carrier protein] <=> Malonyl-[acp] methyl ester. Reaction R09543. No gene is listed for this step.
2. Malonyl-[acp] methyl ester <=> 3-Ketoglutaryl-[acp] methyl ester. Malonyl-[acp] methyl ester + Malonyl-[acyl-carrier protein] <=> 3-Ketoglutaryl-[acp] methyl ester + CO2 + Acyl-carrier protein (R10115, EC 2.3.1.179, 2.3.1.41). Catalysed by 3-oxoacyl-[acyl-carrier-protein] synthase I: CKC_01700; 3-oxoacyl-[acyl-carrier-protein] synthase II: CKC_05590.
3. 3-Ketoglutaryl-[acp] methyl ester <=> 3-Hydroxyglutaryl-[acp] methyl ester. 3-Ketoglutaryl-[acp] methyl ester + NADPH + H+ <=> 3-Hydroxyglutaryl-[acp] methyl ester + NADP+ (R10116, EC 1.1.1.100). Catalysed by 3-oxoacyl-[acyl-carrier protein] reductase: CKC_05600.
4. 3-Hydroxyglutaryl-[acp] methyl ester <=> Enoylglutaryl-[acp] methyl ester. 3-Hydroxyglutaryl-[acp] methyl ester <=> Enoylglutaryl-[acp] methyl ester + H2O (R10117, EC 4.2.1.59). Catalysed by 3-hydroxyacyl-[acyl-carrier-protein] dehydratase: CKC_01185.
5. Enoylglutaryl-[acp] methyl ester <=> Glutaryl-[acp] methyl ester. Enoylglutaryl-[acp] methyl ester + NADPH + H+ <=> Glutaryl-[acp] methyl ester + NADP+ (R10118, EC 1.3.1.10). Catalysed by enoyl-[acyl-carrier protein] reductase I: CKC_01695, CKC_04005.
6. Glutaryl-[acp] methyl ester <=> 3-Ketopimeloyl-[acp] methyl ester. Glutaryl-[acp] methyl ester + Malonyl-[acyl-carrier protein] <=> 3-Ketopimeloyl-[acp] methyl ester + CO2 + Acyl-carrier protein (R10119, EC 2.3.1.179, 2.3.1.41). Catalysed by 3-oxoacyl-[acyl-carrier-protein] synthase I: CKC_01700; 3-oxoacyl-[acyl-carrier-protein] synthase II: CKC_05590.
7. 3-Ketopimeloyl-[acp] methyl ester <=> 3-Hydroxypimeloyl-[acp] methyl ester. 3-Ketopimeloyl-[acp] methyl ester + NADPH + H+ <=> 3-Hydroxypimeloyl-[acp] methyl ester + NADP+ (R10120, EC 1.1.1.100). Catalysed by 3-oxoacyl-[acyl-carrier protein] reductase: CKC_05600.
8. 3-Hydroxypimeloyl-[acp] methyl ester <=> Enoylpimeloyl-[acp] methyl ester. 3-Hydroxypimeloyl-[acp] methyl ester <=> Enoylpimeloyl-[acp] methyl ester + H2O (R10121, EC 4.2.1.59). Catalysed by 3-hydroxyacyl-[acyl-carrier-protein] dehydratase: CKC_01185.
9. Enoylpimeloyl-[acp] methyl ester <=> Pimeloyl-[acyl-carrier protein] methyl ester. Enoylpimeloyl-[acp] methyl ester + NADPH + H+ <=> Pimeloyl-[acyl-carrier protein] methyl ester + NADP+ (R10122, EC 1.3.1.10). Catalysed by enoyl-[acyl-carrier protein] reductase I: CKC_01695, CKC_04005.
10. Pimeloyl-[acyl-carrier protein] methyl ester <=> Pimeloyl-[acyl-carrier protein]. Reaction R09725. No gene is listed for this step.

[De novo pyrimidine biosynthesis, glutamine (+ PRPP) => UMP (module M00051, partly present)]
1. L-Glutamine <=> Carbamoyl phosphate. 2 ATP + L-Glutamine + HCO3- + H2O <=> 2 ADP + Orthophosphate + L-Glutamate + Carbamoyl phosphate (R00575, EC 6.3.5.5). Catalysed by carbamoyl-phosphate synthase large subunit: CKC_01810; carbamoyl-phosphate synthase small subunit: CKC_01930.
2. Carbamoyl phosphate <=> N-Carbamoyl-L-aspartate. Carbamoyl phosphate + L-Aspartate <=> Orthophosphate + N-Carbamoyl-L-aspartate (R01397, EC 2.1.3.2). Catalysed by aspartate carbamoyltransferase catalytic subunit: CKC_02635.
3. N-Carbamoyl-L-aspartate <=> (S)-Dihydroorotate. (S)-Dihydroorotate + H2O <=> N-Carbamoyl-L-aspartate (R01993, EC 3.5.2.3). Catalysed by dihydroorotase: CKC_02630, CKC_03840.
4. (S)-Dihydroorotate <=> Orotate. (S)-Dihydroorotate + Quinone <=> Orotate + Hydroquinone (R01868, EC 1.3.5.2). Catalysed by dihydroorotate dehydrogenase: CKC_01840.
5. Orotate + 5-Phospho-alpha-D-ribose 1-diphosphate <=> Orotidine 5'-phosphate. Orotidine 5'-phosphate + Diphosphate <=> Orotate + 5-Phospho-alpha-D-ribose 1-diphosphate (R01870, EC 2.4.2.10). Catalysed by orotate phosphoribosyltransferase: pyrE (CKC_03845).
6. Orotidine 5'-phosphate <=> UMP. Orotidine 5'-phosphate <=> UMP + CO2 (R00965, EC 4.1.1.23). Catalysed by orotidine-5'-phosphate decarboxylase: CKC_01745.

[Ubiquinone biosynthesis, prokaryotes, chorismate (+ polyprenyl-PP) => ubiquinol (module M00117, partly present)]
1. Chorismate <=> 4-Hydroxybenzoate. Reaction R01302. No gene is listed for this step.
2. 4-Hydroxybenzoate + all-trans-Polyprenyl diphosphate <=> 4-Hydroxy-3-polyprenylbenzoate. all-trans-Polyprenyl diphosphate + 4-Hydroxybenzoate <=> 4-Hydroxy-3-polyprenylbenzoate + Diphosphate (R05000, EC 2.5.1.39). Catalysed by 4-hydroxybenzoate polyprenyltransferase: CKC_04410.
3. 4-Hydroxy-3-polyprenylbenzoate <=> 2-Polyprenylphenol. Reaction R04985. No gene is listed for this step.
4. 2-Polyprenylphenol <=> 2-Polyprenyl-6-hydroxyphenol. Reaction R08768. No gene is listed for this step.
5. 2-Polyprenyl-6-hydroxyphenol <=> 2-Polyprenyl-6-methoxyphenol. 2-Polyprenyl-6-hydroxyphenol + S-Adenosyl-L-methionine <=> 2-Polyprenyl-6-methoxyphenol + S-Adenosyl-L-homocysteine (R08769, EC 2.1.1.222). Catalysed by 2-polyprenyl-6-hydroxyphenyl methylase / 3-demethylubiquinone-9 3-methyltransferase: CKC_04790.
6. 2-Polyprenyl-6-methoxyphenol <=> 2-Methoxy-6-all-trans-polyprenyl-1,4-benzoquinol. 2-Polyprenyl-6-methoxyphenol + Oxygen <=> 2-Methoxy-6-all-trans-polyprenyl-1,4-benzoquinol + H2O (R12658, EC 1.14.13.-). Catalysed by 2-octaprenyl-6-methoxyphenol hydroxylase: CKC_04925.
7. 2-Methoxy-6-all-trans-polyprenyl-1,4-benzoquinol <=> 5-Methoxy-2-methyl-3-(all-trans-polyprenyl)benzene-1,4-diol. S-Adenosyl-L-methionine + 2-Methoxy-6-all-trans-polyprenyl-1,4-benzoquinol <=> S-Adenosyl-L-homocysteine + 5-Methoxy-2-methyl-3-(all-trans-polyprenyl)benzene-1,4-diol (R09737, EC 2.1.1.201). Catalysed by demethylmenaquinone methyltransferase / 2-methoxy-6-polyprenyl-1,4-benzoquinol methylase: CKC_00375.
8. 5-Methoxy-2-methyl-3-(all-trans-polyprenyl)benzene-1,4-diol <=> 3-Demethylubiquinol. Reaction R12067. No gene is listed for this step.
9. 3-Demethylubiquinol <=> Ubiquinol. S-Adenosyl-L-methionine + 3-Demethylubiquinol <=> S-Adenosyl-L-homocysteine + Ubiquinol (R12657, EC 2.1.1.64). Catalysed by 2-polyprenyl-6-hydroxyphenyl methylase / 3-demethylubiquinone-9 3-methyltransferase: CKC_04790.

[Pyridoxal phosphate biosynthesis, erythrose-4P => pyridoxal-P (module M00124, partly present)]
1. D-Erythrose 4-phosphate <=> 4-Phospho-D-erythronate. Reaction R01825. No gene is listed for this step.
2. 4-Phospho-D-erythronate <=> 2-Oxo-3-hydroxy-4-phosphobutanoate. Reaction R04210. No gene is listed for this step.
3. 2-Oxo-3-hydroxy-4-phosphobutanoate <=> O-Phospho-4-hydroxy-L-threonine. O-Phospho-4-hydroxy-L-threonine + 2-Oxoglutarate <=> 2-Oxo-3-hydroxy-4-phosphobutanoate + L-Glutamate (R05085, EC 2.6.1.52). Catalysed by phosphoserine aminotransferase: CKC_05045.
4. O-Phospho-4-hydroxy-L-threonine <=> 2-Amino-3-oxo-4-phosphonooxybutyrate. O-Phospho-4-hydroxy-L-threonine + NAD+ <=> 2-Amino-3-oxo-4-phosphonooxybutyrate + NADH + H+ (R05681, EC 1.1.1.262). Catalysed by 4-hydroxythreonine-4-phosphate dehydrogenase: CKC_02205.
5. 2-Amino-3-oxo-4-phosphonooxybutyrate <=> 3-Amino-2-oxopropyl phosphate. 2-Amino-3-oxo-4-phosphonooxybutyrate <=> 3-Amino-2-oxopropyl phosphate + CO2 (R07406, EC 1.1.1.262). Catalysed by 4-hydroxythreonine-4-phosphate dehydrogenase: CKC_02205.
6. 3-Amino-2-oxopropyl phosphate <=> Pyridoxine phosphate. 3-Amino-2-oxopropyl phosphate + 1-Deoxy-D-xylulose 5-phosphate <=> Pyridoxine phosphate + Orthophosphate + 2 H2O (R05838, EC 2.6.99.2). Catalysed by pyridoxine 5-phosphate synthase: CKC_01815.
7. Pyridoxine phosphate <=> Pyridoxal phosphate. Pyridoxine phosphate + Oxygen <=> Hydrogen peroxide + Pyridoxal phosphate (R00278, EC 1.4.3.5). Catalysed by pyridoxamine 5'-phosphate oxidase: CKC_04000.

[C5 isoprenoid biosynthesis, mevalonate pathway (module M00095, partly present)]
1. Acetyl-CoA <=> Acetoacetyl-CoA. Reaction R00238. No gene is listed for this step.
2. Acetoacetyl-CoA + Acetyl-CoA <=> (S)-3-Hydroxy-3-methylglutaryl-CoA. (S)-3-Hydroxy-3-methylglutaryl-CoA + CoA <=> Acetyl-CoA + H2O + Acetoacetyl-CoA (R01978, EC 2.3.3.10). Catalysed by hydroxymethylglutaryl-CoA synthase: CKC_03810.
3. (S)-3-Hydroxy-3-methylglutaryl-CoA <=> (R)-Mevalonate. (R)-Mevalonate + CoA + 2 NADP+ <=> (S)-3-Hydroxy-3-methylglutaryl-CoA + 2 NADPH + 2 H+ (R02082, EC 1.1.1.34). Catalysed by hydroxymethylglutaryl-CoA reductase (NADPH): CKC_03800.
4. (R)-Mevalonate <=> (R)-5-Phosphomevalonate. ATP + (R)-Mevalonate <=> ADP + (R)-5-Phosphomevalonate (R02245, EC 2.7.1.36). Catalysed by mevalonate kinase: CKC_03815, CKC_03820.
5. (R)-5-Phosphomevalonate <=> (R)-5-Diphosphomevalonate. Reaction R03245. No gene is listed for this step.
6. (R)-5-Diphosphomevalonate <=> Isopentenyl diphosphate. ATP + (R)-5-Diphosphomevalonate <=> ADP + Orthophosphate + Isopentenyl diphosphate + CO2 (R01121, EC 4.1.1.33). Catalysed by diphosphomevalonate decarboxylase: CKC_03825.
7. Isopentenyl diphosphate <=> Dimethylallyl diphosphate (R01123, EC 5.3.3.2). Catalysed by isopentenyl-diphosphate Delta-isomerase: CKC_03805.

[CMP-KDO biosynthesis, ribulose-5P => CMP-KDO (module M00063, partly present)]
1. D-Ribulose 5-phosphate <=> D-Arabinose 5-phosphate. D-Arabinose 5-phosphate <=> D-Ribulose 5-phosphate (R01530, EC 5.3.1.13). Catalysed by arabinose-5-phosphate isomerase: CKC_04935.
2. D-Arabinose 5-phosphate <=> 3-Deoxy-D-manno-octulosonate 8-phosphate. 3-Deoxy-D-manno-octulosonate 8-phosphate + Orthophosphate <=> Phosphoenolpyruvate + D-Arabinose 5-phosphate + H2O (R03254, EC 2.5.1.55). Catalysed by 2-dehydro-3-deoxyphosphooctonate aldolase (KDO 8-P synthase): CKC_02350.
3. 3-Deoxy-D-manno-octulosonate 8-phosphate <=> 3-Deoxy-D-manno-octulosonate. Reaction R03350. No gene is listed for this step.
4. 3-Deoxy-D-manno-octulosonate <=> CMP-3-deoxy-D-manno-octulosonate. CTP + 3-Deoxy-D-manno-octulosonate <=> Diphosphate + CMP-3-deoxy-D-manno-octulosonate (R03351, EC 2.7.7.38). Catalysed by 3-deoxy-manno-octulosonate cytidylyltransferase (CMP-KDO synthetase): CKC_01160.

[C1-unit interconversion, prokaryotes (module M00140, partly present)]
1. Tetrahydrofolate <=> 5,10-Methylenetetrahydrofolate. 5,10-Methylenetetrahydrofolate + Glycine + H2O <=> Tetrahydrofolate + L-Serine (R00945, EC 2.1.2.1). Catalysed by glycine hydroxymethyltransferase: CKC_02395.
2. 5,10-Methylenetetrahydrofolate <=> 5,10-Methenyltetrahydrofolate. 5,10-Methylenetetrahydrofolate + NADP+ <=> 5,10-Methenyltetrahydrofolate + NADPH (R01220, EC 1.5.1.5). Catalysed by methylenetetrahydrofolate dehydrogenase (NADP+) / methenyltetrahydrofolate cyclohydrolase: CKC_02745.
3. 5,10-Methenyltetrahydrofolate <=> 10-Formyltetrahydrofolate. 5,10-Methenyltetrahydrofolate + H2O <=> 10-Formyltetrahydrofolate + H+ (R01655, EC 3.5.4.9). Catalysed by methylenetetrahydrofolate dehydrogenase (NADP+) / methenyltetrahydrofolate cyclohydrolase: CKC_02745.
4. 10-Formyltetrahydrofolate <=> Tetrahydrofolate. Reaction R00943. No gene is listed for this step.

[Serine biosynthesis, glycerate-3P => serine (module M00020, partly present)]
1. 3-Phospho-D-glycerate <=> 3-Phosphonooxypyruvate. Reaction R01513. No gene is listed for this step.
2. 3-Phosphonooxypyruvate <=> O-Phospho-L-serine. O-Phospho-L-serine + 2-Oxoglutarate <=> 3-Phosphonooxypyruvate + L-Glutamate (R04173, EC 2.6.1.52). Catalysed by phosphoserine aminotransferase: CKC_05045.
3. O-Phospho-L-serine <=> L-Serine. O-Phospho-L-serine + H2O <=> L-Serine + Orthophosphate (R00582, EC 3.1.3.3). Catalysed by phosphoserine phosphatase: CKC_03745.

[Further reactions]
  L-Methionine <=> S-Adenosyl-L-methionine. Orthophosphate + Diphosphate + S-Adenosyl-L-methionine <=> ATP + L-Methionine + H2O (R00177, EC 2.5.1.6). Catalysed by S-adenosylmethionine synthetase: CKC_01905.
  Geranylgeranyl diphosphate <=> Prephytoene diphosphate. 2 Geranylgeranyl diphosphate <=> Diphosphate + Prephytoene diphosphate (R02065, EC 2.5.1.32). Catalysed by 15-cis-phytoene synthase: CKC_04590.
  Prephytoene diphosphate <=> 15-cis-Phytoene. Prephytoene diphosphate <=> Diphosphate + 15-cis-Phytoene (R04218, EC 2.5.1.32). Catalysed by 15-cis-phytoene synthase: CKC_04590.
  Glycine <=> Ammonia. Glycine + Tetrahydrofolate + NAD+ <=> 5,10-Methylenetetrahydrofolate + Ammonia + CO2 + NADH + H+ (R01221, EC 1.4.1.27). Catalysed by dihydrolipoyl dehydrogenase: CKC_02320, CKC_03215.
  Demethylmenaquinol <=> Menaquinol. Demethylmenaquinol + S-Adenosyl-L-methionine <=> Menaquinol + S-Adenosyl-L-homocysteine (R09736, EC 2.1.1.163). Catalysed by demethylmenaquinone methyltransferase / 2-methoxy-6-polyprenyl-1,4-benzoquinol methylase: CKC_00375.
  Coproporphyrin III <=> Fe-coproporphyrin III. Fe-coproporphyrin III + 2 H+ <=> Coproporphyrin III + Fe2+ (R11329, EC 4.99.1.9). Catalysed by protoporphyrin/coproporphyrin ferrochelatase: CKC_04395.
